Cofactor and Prosthetic Group Biosynthesis in an organism or community that the file does not name
Subsystem of 230 (emmaatlls/git_repository_emma), a genome-scale metabolic model of an organism or community that the file does not name. It holds 111 reactions and 116 genes.
The model file names no subsystems; reactions are grouped by the subsystem or pathway that their identifiers have in BiGG, VMH, KEGG or MetaCyc, so a group may be only a fragment of its pathway.

reaction | equation | compartment | EC | gene rule | PMID
ADCS: 4-amino-4-deoxychorismate synthase | Chorismate + L-Glutamine → 4-amino-4-deoxychorismate + L-Glutamate | cytosol | 2.6.1.85 | OLAFBI_01877 or OLAFBI_04301 or (OLAFBI_01877 and OLAFBI_04301) | -
ADCL: 4-aminobenzoate synthase | 4-amino-4-deoxychorismate → 4-Aminobenzoate + H+ + Pyruvate | cytosol | 4.1.3.38 | OLAFBI_02076 | -
DHPS2: Dihydropteroate synthase | 4-Aminobenzoate + 6-hydroxymethyl-dihydropterin pyrophosphate → Dihydropteroate + Diphosphate | cytosol | 2.5.1.15 | OLAFBI_00099 | -
DHFS: Dihydrofolate synthase | ATP + Dihydropteroate + L-Glutamate → ADP + 7,8-Dihydrofolate + H+ + Phosphate | cytosol | 6.3.2.12, 6.3.2.17 | OLAFBI_02552 | -
DHFR: Dihydrofolate reductase | 7,8-Dihydrofolate + H+ + Nicotinamide adenine dinucleotide phosphate - reduced ⇌ Nicotinamide adenine dinucleotide phosphate + 5,6,7,8-Tetrahydrofolate | cytosol | 1.5.1.3 | OLAFBI_00099 or OLAFBI_00918 or OLAFBI_03514 | -
DXPS: 1-deoxy-D-xylulose 5-phosphate synthase | Glyceraldehyde 3-phosphate + H+ + Pyruvate → CO2 + 1-deoxy-D-xylulose 5-phosphate | cytosol | 2.2.1.7 | OLAFBI_03572 | -
DXPRIi: 1-deoxy-D-xylulose reductoisomerase | 1-deoxy-D-xylulose 5-phosphate + H+ + Nicotinamide adenine dinucleotide phosphate - reduced → 2-C-methyl-D-erythritol 4-phosphate + Nicotinamide adenine dinucleotide phosphate | cytosol | 1.1.1.267 | - | -
MEPCT: 2-C-methyl-D-erythritol 4-phosphate cytidylyltransferase | 2-C-methyl-D-erythritol 4-phosphate + CTP + H+ → 4-(cytidine 5'-diphospho)-2-C-methyl-D-erythritol + Diphosphate | cytosol | 2.7.7.60 | - | -
PDX5PS: Pyridoxine 5'-phosphate synthase | 1-deoxy-D-xylulose 5-phosphate + Nicotinamide adenine dinucleotide + O-Phospho-4-hydroxy-L-threonine → CO2 + 2 H2O + H+ + Nicotinamide adenine dinucleotide - reduced + Pyridoxine 5'-phosphate + Phosphate | cytosol | - | OLAFBI_02737 or (OLAFBI_02737 and OLAFBI_03759) | -
PDX5POi: Pyridoxine 5'-phosphate oxidase | O2 + Pyridoxine 5'-phosphate → Hydrogen peroxide + Pyridoxal 5'-phosphate | cytosol | 1.4.3.5 | OLAFBI_01482 | -
ALATA_D2: D-alanine transaminase | D-Alanine + Pyridoxal 5'-phosphate → Pyridoxamine 5'-phosphate + Pyruvate | cytosol | - | OLAFBI_00187 | -
PYAM5PO: Pyridoxamine 5'-phosphate oxidase | H2O + O2 + Pyridoxamine 5'-phosphate → Hydrogen peroxide + Ammonium + Pyridoxal 5'-phosphate | cytosol | 1.4.3.5 | OLAFBI_01482 | -
ALATA_L2: Alanine transaminase | L-Alanine + Pyridoxal 5'-phosphate → Pyridoxamine 5'-phosphate + Pyruvate | cytosol | - | OLAFBI_00187 | -
PYDXPP: Pyridoxal 5-phosphate phosphatase | H2O + Pyridoxal 5'-phosphate → Phosphate + Pyridoxal | cytosol | 3.1.3.74 | OLAFBI_00795 | -
THZPSN: Thiazole phosphate synthesis | ATP + L-Cysteine + 1-deoxy-D-xylulose 5-phosphate + L-Tyrosine → 4-Hydroxy-benzyl alcohol + 4-Methyl-5-(2-phosphoethyl)-thiazole + L-Alanine + AMP + CO2 + H2O + H+ + Diphosphate | cytosol | - | OLAFBI_00736 or OLAFBI_01013 or (OLAFBI_01206 and OLAFBI_03655 and OLAFBI_03657) or (OLAFBI_00736 and OLAFBI_01013 and OLAFBI_03655 and OLAFBI_03657) or (OLAFBI_01013 and OLAFBI_03199 and OLAFBI_03655 and OLAFBI_03657) or (OLAFBI_01013 and OLAFBI_03655 and OLAFBI_03657 and OLAFBI_03662) or (OLAFBI_00736 and OLAFBI_01013 and OLAFBI_03655 and OLAFBI_03657 and OLAFBI_03662) | -
TMPPP: Thiamine-phosphate diphosphorylase | 2-Methyl-4-amino-5-hydroxymethylpyrimidine diphosphate + 4-Methyl-5-(2-phosphoethyl)-thiazole + H+ → Diphosphate + Thiamin monophosphate | cytosol | 2.5.1.3 | OLAFBI_03658 or OLAFBI_03660 | -
TMPK: Thiamine-phosphate kinase | ATP + Thiamin monophosphate → ADP + Thiamine diphosphate | cytosol | 2.7.4.16 | OLAFBI_02849 | -
OXGDC2: 2-oxoglutarate decarboxylase | 2-Oxoglutarate + H+ + Thiamine diphosphate → CO2 + Succinate semialdehyde-thiamin diphosphate anion | cytosol | 4.1.1.71 | - | -
SHCHCS2: 2-succinyl-6-hydroxy-2,4-cyclohexadiene 1-carboxylate synthase | Isochorismate + Succinate semialdehyde-thiamin diphosphate anion → 2-Succinyl-6-hydroxy-2,4-cyclohexadiene-1-carboxylate + Pyruvate + Thiamine diphosphate | cytosol | - | OLAFBI_00700 | -
SUCBZS: O-succinylbenzoate-CoA synthase | 2-Succinyl-6-hydroxy-2,4-cyclohexadiene-1-carboxylate → H2O + O-Succinylbenzoate | cytosol | 4.2.1.113 | OLAFBI_00693 | -
SUCBZL: O-succinylbenzoate-CoA ligase | ATP + Coenzyme A + O-Succinylbenzoate → AMP + Diphosphate + O-Succinylbenzoyl-CoA | cytosol | 6.2.1.26 | OLAFBI_01760 | -
NPHS: Naphthoate synthase | O-Succinylbenzoyl-CoA → Coenzyme A + 1,4-Dihydroxy-2-naphthoate | cytosol | 4.1.3.36 | OLAFBI_00698 or OLAFBI_02964 | -
DHNAOT4: 1,4-dihydroxy-2-naphthoate octaprenyltransferase | 1,4-Dihydroxy-2-naphthoate + H+ + All-trans-Octaprenyl diphosphate → 2-Demethylmenaquinol 8 + CO2 + Diphosphate | cytosol | 2.5.1.74 | OLAFBI_00697 | -
AMMQLT8: S-adenosylmethione:2-demthylmenaquinole methyltransferase (menaquinone 8) | 2-Demethylmenaquinol 8 + S-Adenosyl-L-methionine → S-Adenosyl-L-homocysteine + H+ + Menaquinol 8 | cytosol | 2.1.1.163 | OLAFBI_02567 or OLAFBI_03513 or OLAFBI_03837 | -
TDP: Thiamin pyrophosphatase | H2O + Thiamine diphosphate → H+ + Phosphate + Thiamin monophosphate | cytosol | 3.6.1.-, 3.6.1.15 | OLAFBI_04569 | -
AOXSr: 8-amino-7-oxononanoate synthase | L-Alanine + H+ + Pimeloyl-CoA ⇌ 8-Amino-7-oxononanoate + CO2 + Coenzyme A | cytosol | 2.3.1.47 | OLAFBI_02872 or OLAFBI_04330 | -
AMAOTr: Adenosylmethionine-8-amino-7-oxononanoate transaminase | 8-Amino-7-oxononanoate + S-Adenosyl-L-methionine ⇌ S-Adenosyl-4-methylthio-2-oxobutanoate + 7,8-Diaminononanoate | cytosol | 2.6.1.62 | OLAFBI_02867 | -
DBTS: Dethiobiotin synthase | ATP + CO2 + 7,8-Diaminononanoate → ADP + Dethiobiotin + 3 H+ + Phosphate | cytosol | 6.3.3.3 | OLAFBI_02868 | -
BTS3r: Biotin synthase | Dethiobiotin + 2 Sulfur ⇌ Biotin + Hydrogen sulfide | cytosol | 2.8.1.6 | OLAFBI_02858 | -
BTS4: Biotin synthase | S-Adenosyl-L-methionine + Dethiobiotin + Sulfur → Biotin + 5'-Deoxyadenosine + H+ + L-Methionine | cytosol | 2.8.1.6 | OLAFBI_02858 | -
5DOAN: 5'-deoxyadenosine nuclosidase | 5'-Deoxyadenosine + H2O → 5'-deoxyribose + Adenine | cytosol | - | - | -
GLUTRS: Glutamyl-tRNA synthetase | ATP + L-Glutamate + TRNA (Glu) → AMP + L-Glutamyl-tRNA(Glu) + Diphosphate | cytosol | 6.1.1.17, 6.1.1.24 | OLAFBI_03025 | -
GLUTRR: Glutamyl-tRNA reductase | L-Glutamyl-tRNA(Glu) + H+ + Nicotinamide adenine dinucleotide phosphate - reduced → L-Glutamate 1-semialdehyde + Nicotinamide adenine dinucleotide phosphate + TRNA (Glu) | cytosol | 1.2.1.70 | OLAFBI_00463 or OLAFBI_02969 | -
G1SAT: Glutamate-1-semialdehyde aminotransferase | L-Glutamate 1-semialdehyde ⇌ 5-Amino-4-oxopentanoate | cytosol | 5.4.3.8 | OLAFBI_04046 | -
PPBNGS: Porphobilinogen synthase | 2 5-Amino-4-oxopentanoate → 2 H2O + H+ + Porphobilinogen | cytosol | 4.2.1.24 | OLAFBI_02977 | -
HMBS: Hydroxymethylbilane synthase | H2O + 4 Porphobilinogen → Hydroxymethylbilane + 4 Ammonium | cytosol | 2.5.1.61, 4.3.1.8 | OLAFBI_02970 | -
UPP3S: Uroporphyrinogen-III synthase | Hydroxymethylbilane → H2O + Uroporphyrinogen III | cytosol | 4.2.1.75 | OLAFBI_01619 or OLAFBI_02971 or OLAFBI_03551 | -
UPP3MT: Uroporphyrinogen methyltransferase | 2 S-Adenosyl-L-methionine + Uroporphyrinogen III → 2 S-Adenosyl-L-homocysteine + Dihydrosirohydrochlorin + H+ | cytosol | 2.1.1.107 | OLAFBI_01619 or OLAFBI_03551 | -
SHCHD2: Sirohydrochlorin dehydrogenase (NAD) | Dihydrosirohydrochlorin + Nicotinamide adenine dinucleotide → H+ + Nicotinamide adenine dinucleotide - reduced + Sirohydrochlorin | cytosol | 1.3.1.76 | OLAFBI_01619 or OLAFBI_03551 | -
SHCHF: Sirohydrochlorin ferrochelatase | Fe2+ + Sirohydrochlorin → 3 H+ + Siroheme | cytosol | 4.99.1.4 | OLAFBI_01619 or OLAFBI_03551 | -
UPPDC1: Uroporphyrinogen decarboxylase (uroporphyrinogen III) | 4 H+ + Uroporphyrinogen III → 4 CO2 + Coproporphyrinogen III | cytosol | 4.1.1.37 | OLAFBI_02972 | -
CPPPGO: Coproporphyrinogen oxidase (O2 required) | Coproporphyrinogen III + 2 H+ + O2 → 2 CO2 + 2 H2O + Protoporphyrinogen IX | cytosol | 1.3.3.3 | OLAFBI_02975 or OLAFBI_03418 or OLAFBI_04713 | -
PPPGO: Protoporphyrinogen oxidase (aerobic) | 1.5 O2 + Protoporphyrinogen IX → 3 H2O + Protoporphyrin | cytosol | 1.3.3.4 | OLAFBI_02055 or OLAFBI_02966 | -
FCLT: Ferrochelatase | Fe2+ + Protoporphyrin → 2 H+ + Protoheme | cytosol | 4.99.1.1 | OLAFBI_02967 | -
HEMEOS: Heme O synthase | Farnesyl diphosphate + H2O + Protoheme → Heme O C49H56FeN4O5 + Diphosphate | cytosol | 2.5.1.- | OLAFBI_00718 or OLAFBI_03721 | -
CPPPGO2: Oxygen Independent coproporphyrinogen-III oxidase | 2 S-Adenosyl-L-methionine + Coproporphyrinogen III → 2 CO2 + 2 5'-Deoxyadenosine + 2 L-Methionine + Protoporphyrinogen IX | cytosol | 1.3.98.3, 1.3.99.22 | OLAFBI_03418 or OLAFBI_04713 | -
OHPBAT: O-Phospho-4-hydroxy-L-threonine:2-oxoglutarate aminotransferase | L-Glutamate + 2-Oxo-3-hydroxy-4-phosphobutanoate ⇌ 2-Oxoglutarate + O-Phospho-4-hydroxy-L-threonine | cytosol | 2.6.1.52 | - | -
SEPHCHCS: 2-succinyl-5-enolpyruvyl-6-hydroxy-3-cyclohexene-1-carboxylate synthase | 2-Oxoglutarate + H+ + Isochorismate → 2-succinyl-5-enolpyruvyl-6-hydroxy-3-cyclohexene-1-carboxylate + CO2 | cytosol | 2.2.1.9 | OLAFBI_00700 | -
SHCHCS3: 2-succinyl-6-hydroxy-2,4-cyclohexadiene 1-carboxylate synthase | 2-succinyl-5-enolpyruvyl-6-hydroxy-3-cyclohexene-1-carboxylate → 2-Succinyl-6-hydroxy-2,4-cyclohexadiene-1-carboxylate + Pyruvate | cytosol | 4.2.99.20 | OLAFBI_00700 or OLAFBI_02758 | -
4HTHRS: 4-Hydroxy-L-threonine synthase | H2O + O-Phospho-4-hydroxy-L-threonine → 4-Hydroxy-L-threonine + Phosphate | cytosol | 4.2.3.1 | OLAFBI_04745 | -
4HTHRK: 4-Hydroxy-L-threonine kinase | 4-Hydroxy-L-threonine + ATP → ADP + H+ + O-Phospho-4-hydroxy-L-threonine | cytosol | 2.7.1 | OLAFBI_04746 | -
ADOCBIK: Adenosyl cobinamide kinase | Adenosyl cobinamide + ATP → Adenosyl cobinamide phosphate + ADP + H+ | cytosol | 2.7.1.156 | OLAFBI_02183 | -
AMMQT8_2: S-adenosylmethione:2-demethylmenaquinone methyltransferase | 2-Demethylmenaquinone 8 + S-Adenosyl-L-methionine → S-Adenosyl-L-homocysteine + H+ + Menaquinone 8 | cytosol | - | OLAFBI_02567 | -
AMPMS2: 4-amino-2-methyl-5-phosphomethylpyrimidine synthetase | 5-amino-1-(5-phospho-D-ribosyl)imidazole + H2O + Nicotinamide adenine dinucleotide → 4-Amino-2-methyl-5-phosphomethylpyrimidine + 2 Formate + 3 H+ + Nicotinamide adenine dinucleotide - reduced | cytosol | - | OLAFBI_03661 | -
PMPK: Phosphomethylpyrimidine kinase | 4-Amino-2-methyl-5-phosphomethylpyrimidine + ATP → 2-Methyl-4-amino-5-hydroxymethylpyrimidine diphosphate + ADP | cytosol | 2.7.4.7 | OLAFBI_03659 | -
ASP1DC: Aspartate 1-decarboxylase | L-Aspartate + H+ → Beta-Alanine + CO2 | cytosol | 4.1.1.11, 4.1.1.15 | OLAFBI_02881 | -
PANTS: Pantothenate synthase | Beta-Alanine + ATP + (R)-Pantoate → AMP + H+ + (R)-Pantothenate + Diphosphate | cytosol | 6.3.2.1 | OLAFBI_02880 | -
PNTK: Pantothenate kinase | ATP + (R)-Pantothenate → D-4'-Phosphopantothenate + ADP + H+ | cytosol | 2.7.1.33 | OLAFBI_03463 | -
PPNCL2: Phosphopantothenate-cysteine ligase | D-4'-Phosphopantothenate + CTP + L-Cysteine → N-((R)-4-Phosphopantothenoyl)-L-cysteine + CMP + H+ + Diphosphate | cytosol | 6.3.2.5 | OLAFBI_00132 | -
PPCDC: Phosphopantothenoylcysteine decarboxylase | N-((R)-4-Phosphopantothenoyl)-L-cysteine + H+ → CO2 + Pantetheine 4'-phosphate | cytosol | 4.1.1.36 | OLAFBI_00132 | -
PTPATi: Pantetheine-phosphate adenylyltransferase | ATP + H+ + Pantetheine 4'-phosphate → Dephospho-CoA + Diphosphate | cytosol | 2.7.7.3 | OLAFBI_00023 | -
DPCOAK: Dephospho-CoA kinase | ATP + Dephospho-CoA → ADP + Coenzyme A + H+ | cytosol | 2.7.1.24 | OLAFBI_00139 | -
CHCOAL: 6-carboxyhexanoate-CoA ligase | ATP + Coenzyme A + Pimelate → AMP + Pimeloyl-CoA + Diphosphate | cytosol | 6.2.1.14 | - | -
DB4PS: 3,4-Dihydroxy-2-butanone-4-phosphate synthase | D-Ribulose 5-phosphate → 3,4-dihydroxy-2-butanone 4-phosphate + Formate | cytosol | 4.1.99.12 | OLAFBI_04272 | -
RBFSa: Riboflavin synthase | 4-(1-D-Ribitylamino)-5-aminouracil + 3,4-dihydroxy-2-butanone 4-phosphate → 6,7-Dimethyl-8-(1-D-ribityl)lumazine + 2 H2O + Phosphate | cytosol | 2.5.1.78, 2.5.1.9 | OLAFBI_02301 or OLAFBI_02738 | -
RBFSb: Riboflavin synthase | 2 6,7-Dimethyl-8-(1-D-ribityl)lumazine → 4-(1-D-Ribitylamino)-5-aminouracil + Riboflavin C17H20N4O6 | cytosol | 2.5.1.9 | OLAFBI_02301 | -
FLVR: Flavin reductase | H+ + Nicotinamide adenine dinucleotide phosphate - reduced + Riboflavin C17H20N4O6 → Nicotinamide adenine dinucleotide phosphate + Reduced riboflavin | cytosol | 1.5.1.30, 1.5.1.41 | OLAFBI_01871 | -
RBFK: Riboflavin kinase | ATP + Riboflavin C17H20N4O6 → ADP + FMN C17H19N4O9P + H+ | cytosol | 2.7.1.26 | OLAFBI_02856 | -
FMNAT: FMN adenylyltransferase | ATP + FMN C17H19N4O9P + H+ → Flavin adenine dinucleotide oxidized + Diphosphate | cytosol | 2.7.7.2 | - | -
FMNRx2: FMN reductase | FMN C17H19N4O9P + H+ + Nicotinamide adenine dinucleotide phosphate - reduced → Reduced FMN + Nicotinamide adenine dinucleotide phosphate | cytosol | 1.5.1.-, 1.5.1.38, 1.5.1.39 | OLAFBI_03234 | -
DHBSH: 2,3-dihydroxybenzoylserine hydrolase | 2,3-dihydroxybenzoylserine + H2O → 2,3-Dihydroxybenzoate + L-Serine | cytosol | - | - | -
DHBD: 2,3-dihydro-2,3-dihydroxybenzoate dehydrogenase | 2,3-Dihydro-2,3-dihydroxybenzoate + Nicotinamide adenine dinucleotide ⇌ 2,3-Dihydroxybenzoate + H+ + Nicotinamide adenine dinucleotide - reduced | cytosol | 1.3.1.28 | OLAFBI_00591 | -
DMPPS: 1-hydroxy-2-methyl-2-(E)-butenyl 4-diphosphate reductase (dmpp) | 1-hydroxy-2-methyl-2-(E)-butenyl 4-diphosphate + H+ + Nicotinamide adenine dinucleotide - reduced → Dimethylallyl diphosphate + H2O + Nicotinamide adenine dinucleotide | cytosol | 1.17.1.2 | OLAFBI_00751 | -
DMATT: Dimethylallyltranstransferase | Dimethylallyl diphosphate + Isopentenyl diphosphate → Geranyl diphosphate + Diphosphate | cytosol | 2.5.1.1 | OLAFBI_03296 or OLAFBI_03859 | -
GRTT: Geranyltranstransferase | Geranyl diphosphate + Isopentenyl diphosphate → Farnesyl diphosphate + Diphosphate | cytosol | 2.5.1.10 | OLAFBI_03296 or OLAFBI_03859 | -
OCTDPS: Octaprenyl pyrophosphate synthase | Farnesyl diphosphate + 5 Isopentenyl diphosphate → All-trans-Octaprenyl diphosphate + 5 Diphosphate | cytosol | 2.5.1.90 | OLAFBI_03859 | -
IPDDI: Isopentenyl-diphosphate D-isomerase | Isopentenyl diphosphate ⇌ Dimethylallyl diphosphate | cytosol | 5.3.3.2 | OLAFBI_02363 | -
E4PD: Erythrose 4-phosphate dehydrogenase | D-Erythrose 4-phosphate + H2O + Nicotinamide adenine dinucleotide ⇌ 4-Phospho-D-erythronate + 2 H+ + Nicotinamide adenine dinucleotide - reduced | cytosol | 1.2.1.72 | OLAFBI_00659 or OLAFBI_01536 or OLAFBI_02320 | -
PERD: Erythronate 4-phosphate (4per) dehydrogenase | 4-Phospho-D-erythronate + Nicotinamide adenine dinucleotide ⇌ H+ + Nicotinamide adenine dinucleotide - reduced + 2-Oxo-3-hydroxy-4-phosphobutanoate | cytosol | 1.1.1.290 | OLAFBI_02892 | -
GDPDPK: GDP diphosphokinase | ATP + GDP → AMP + H+ + Guanosine 3',5'-bis(diphosphate) | cytosol | 2.7.6.5 | OLAFBI_04390 | -
PPGPPDP: Guanosine-3',5'-bis(diphosphate) 3'-diphosphatase | H2O + Guanosine 3',5'-bis(diphosphate) → GDP + Diphosphate | cytosol | 3.1.7.2 | OLAFBI_04390 or OLAFBI_04703 | -
GTHOr: Glutathione oxidoreductase | Oxidized glutathione + H+ + Nicotinamide adenine dinucleotide phosphate - reduced ⇌ 2 Reduced glutathione + Nicotinamide adenine dinucleotide phosphate | cytosol | 1.8.1.7 | OLAFBI_02957 | -
GTHRDHpp: Glutathione hydralase (periplasmic) | Reduced glutathione + H2O → Cys Gly + L-Glutamate | periplasm | 3.4.19.13 | OLAFBI_01436 | -
GTPCI: GTP cyclohydrolase I | GTP + H2O → 2-Amino-4-hydroxy-6-(erythro-1,2,3-trihydroxypropyl)dihydropteridine triphosphate + Formate + H+ | cytosol | 3.5.4.16 | OLAFBI_04433 | -
DNTPPA: Dihydroneopterin triphosphate pyrophosphatase | 2-Amino-4-hydroxy-6-(erythro-1,2,3-trihydroxypropyl)dihydropteridine triphosphate + H2O → Dihydroneopterin monophosphate + H+ + Diphosphate | cytosol | 3.6.1.67 | OLAFBI_00015 or OLAFBI_01071 or OLAFBI_02233 or OLAFBI_02818 or OLAFBI_03142 or OLAFBI_04705 | -
DNMPPA: Dihydroneopterin monophosphate dephosphorylase | Dihydroneopterin monophosphate + H2O → Dihydroneopterin + Phosphate | cytosol | 3.6.1.- | OLAFBI_02233 or OLAFBI_02818 or OLAFBI_03142 or OLAFBI_04705 | -
DHNPA2r: Dihydroneopterin aldolase reversible | Dihydroneopterin ⇌ 6-hydroxymethyl dihydropterin + Glycolaldehyde | cytosol | 4.1.2.25 | OLAFBI_01508 or OLAFBI_03034 | -
GTPCII2: GTP cyclohydrolase II (25drapp) | GTP + 3 H2O → 2,5-Diamino-6-(ribosylamino)-4-(3H)-pyrimidinone 5'-phosphate + Formate + 2 H+ + Diphosphate | cytosol | 3.5.4.25 | OLAFBI_04272 | -
DHPPDA2: Diaminohydroxyphosphoribosylaminopryrimidine deaminase (25drapp) | 2,5-Diamino-6-(ribosylamino)-4-(3H)-pyrimidinone 5'-phosphate + H2O + H+ → 5-Amino-6-(5'-phosphoribosylamino)uracil + Ammonium | cytosol | 3.5.4.26 | OLAFBI_02057 | -
APRAUR: 5-amino-6-(5-phosphoribosylamino)uracil reductase | 5-Amino-6-(5'-phosphoribosylamino)uracil + H+ + Nicotinamide adenine dinucleotide phosphate - reduced → 5-Amino-6-(5'-phosphoribitylamino)uracil + Nicotinamide adenine dinucleotide phosphate | cytosol | 1.1.1.193 | OLAFBI_02057 | -
PMDPHT: Pyrimidine phosphatase | 5-Amino-6-(5'-phosphoribitylamino)uracil + H2O → 4-(1-D-Ribitylamino)-5-aminouracil + Phosphate | cytosol | 3.1.3.-, 3.1.3.104 | OLAFBI_02301 | -
GTPDPK: GTP diphosphokinase | ATP + GTP → AMP + Guanosine 3'-diphosphate 5'-triphosphate + H+ | cytosol | 2.7.6.5 | OLAFBI_04390 | -
GDPTPDP: Guanosine 3'-diphosphate 5'-triphosphate 3'-diphosphatase | Guanosine 3'-diphosphate 5'-triphosphate + H2O → GTP + Diphosphate | cytosol | 3.1.7.2 | OLAFBI_04703 | -
HETZK: Hydroxyethylthiazole kinase | 4-Methyl-5-(2-hydroxyethyl)-thiazole + ATP → 4-Methyl-5-(2-phosphoethyl)-thiazole + ADP + H+ | cytosol | 2.7.1.50 | - | -
HMPK1: Hydroxymethylpyrimidine kinase (ATP) | 4-Amino-5-hydroxymethyl-2-methylpyrimidine + ATP → 4-Amino-2-methyl-5-phosphomethylpyrimidine + ADP + H+ | cytosol | 2.7.1.49 | OLAFBI_03659 | -
ICHORS: Isochorismate synthase | Chorismate ⇌ Isochorismate | cytosol | 5.4.4.2 | OLAFBI_01700 | -
ICHORT: Isochorismatase | H2O + Isochorismate → 2,3-Dihydro-2,3-dihydroxybenzoate + Pyruvate | cytosol | 3.3.2.1 | OLAFBI_01384 or OLAFBI_04603 | -
IPDPS: 1-hydroxy-2-methyl-2-(E)-butenyl 4-diphosphate reductase (ipdp) | 1-hydroxy-2-methyl-2-(E)-butenyl 4-diphosphate + H+ + Nicotinamide adenine dinucleotide - reduced → H2O + Isopentenyl diphosphate + Nicotinamide adenine dinucleotide | cytosol | 1.17.1.2 | OLAFBI_00751 | -
MECDPS: 2-C-methyl-D-erythritol 2,4-cyclodiphosphate synthase | 2-phospho-4-(cytidine 5'-diphospho)-2-C-methyl-D-erythritol → 2-C-methyl-D-erythritol 2,4-cyclodiphosphate + CMP | cytosol | 4.6.1.12 | - | -
MOHMT: 3-methyl-2-oxobutanoate hydroxymethyltransferase | 3-Methyl-2-oxobutanoate + H2O + 5,10-Methylenetetrahydrofolate → 2-Dehydropantoate + 5,6,7,8-Tetrahydrofolate | cytosol | 2.1.2.11 | OLAFBI_01692 | -
DPR: 2-dehydropantoate 2-reductase | 2-Dehydropantoate + H+ + Nicotinamide adenine dinucleotide phosphate - reduced → Nicotinamide adenine dinucleotide phosphate + (R)-Pantoate | cytosol | 1.1.1.169 | OLAFBI_00618 or OLAFBI_01220 or OLAFBI_01454 | -
NADDP: NAD diphosphatase | H2O + Nicotinamide adenine dinucleotide → AMP + 2 H+ + NMN | cytosol | 3.6.1.22, 3.6.1.9 | OLAFBI_00124 or OLAFBI_03913 | -
NMNAT: Nicotinamide-nucleotide adenylyltransferase | ATP + H+ + NMN → Nicotinamide adenine dinucleotide + Diphosphate | cytosol | 2.7.7.1, 2.7.7.18 | OLAFBI_00389 or OLAFBI_02807 or OLAFBI_02818 | -
NMNDA: Nicotinamide-nucleotide amidase | H2O + NMN → Ammonium + Nicotinate D-ribonucleotide | cytosol | 3.5.1.42 | OLAFBI_01986 | -
NADK: NAD kinase | ATP + Nicotinamide adenine dinucleotide → ADP + H+ + Nicotinamide adenine dinucleotide phosphate | cytosol | 2.7.1.23 | OLAFBI_03757 | -
NADS1: NAD synthase (nh3) | ATP + Deamino-NAD+ + Ammonium → AMP + H+ + Nicotinamide adenine dinucleotide + Diphosphate | cytosol | 6.3.1.5, 6.3.5.1 | OLAFBI_01905 or OLAFBI_03865 or OLAFBI_04553 | -
NNAM: Nicotinamidase | H2O + Nicotinamide → Nicotinate + Ammonium | cytosol | 3.5.1.19 | OLAFBI_00359 or OLAFBI_01184 or OLAFBI_01384 | -
QULNS: Quinolinate synthase | Dihydroxyacetone phosphate + Iminoaspartate → 2 H2O + Phosphate + Quinolinate | cytosol | 2.5.1.72 | - | -
NNDPR: Nicotinate-nucleotide diphosphorylase (carboxylating) | 2 H+ + 5-Phospho-alpha-D-ribose 1-diphosphate + Quinolinate → CO2 + Nicotinate D-ribonucleotide + Diphosphate | cytosol | 2.4.2.19 | OLAFBI_00109 | -
RNMK: Ribosylnicotinamide kinase | ATP + N Ribosylnicotinamide → ADP + H+ + NMN | cytosol | 2.7.1.22 | OLAFBI_00389 | -
TYRL: Tyrosine lyase | S-Adenosyl-L-methionine + Nicotinamide adenine dinucleotide phosphate - reduced + L-Tyrosine → P-Cresol + 5'-Deoxyadenosine + Dehydroglycine + H+ + L-Methionine + Nicotinamide adenine dinucleotide phosphate | cytosol | 4.1.99.19 | OLAFBI_03657 | -

Genes: OLAFBI_04746, OLAFBI_04745, OLAFBI_02076, OLAFBI_01877, OLAFBI_04301, OLAFBI_02183, OLAFBI_00187, OLAFBI_02867, OLAFBI_02567, OLAFBI_03513, OLAFBI_03837, OLAFBI_03661, OLAFBI_02872, OLAFBI_04330, OLAFBI_02057, OLAFBI_02881, OLAFBI_02858, OLAFBI_02975, OLAFBI_03418, OLAFBI_04713, OLAFBI_04272, OLAFBI_02868, OLAFBI_00591, OLAFBI_00099, OLAFBI_00918, OLAFBI_03514, OLAFBI_02552, OLAFBI_00697, OLAFBI_01508, OLAFBI_03034, OLAFBI_03296, OLAFBI_03859, OLAFBI_00751, OLAFBI_02233, OLAFBI_02818, OLAFBI_03142, OLAFBI_04705, OLAFBI_00015, OLAFBI_01071, OLAFBI_00139, OLAFBI_00618, OLAFBI_01220, OLAFBI_01454, OLAFBI_03572, OLAFBI_00659, OLAFBI_01536, OLAFBI_02320, OLAFBI_02967, OLAFBI_01871, OLAFBI_03234, OLAFBI_04046, OLAFBI_04390, OLAFBI_04703, OLAFBI_00463, OLAFBI_02969, OLAFBI_03025, OLAFBI_02957, OLAFBI_01436, OLAFBI_04433, OLAFBI_00718, OLAFBI_03721, OLAFBI_02970, OLAFBI_03659, OLAFBI_01700, OLAFBI_01384, OLAFBI_04603, OLAFBI_02363, OLAFBI_01692, OLAFBI_00124, OLAFBI_03913, OLAFBI_03757, OLAFBI_01905, OLAFBI_03865, OLAFBI_04553, OLAFBI_00389, OLAFBI_02807, OLAFBI_01986, OLAFBI_00359, OLAFBI_01184, OLAFBI_00109, OLAFBI_00698, OLAFBI_02964, OLAFBI_02880, OLAFBI_01482, OLAFBI_02737, OLAFBI_03759, OLAFBI_02892, OLAFBI_02301, OLAFBI_03463, OLAFBI_02977, OLAFBI_00132, OLAFBI_02055, OLAFBI_02966, OLAFBI_00023, OLAFBI_00795, OLAFBI_02856, OLAFBI_02738, OLAFBI_00700, OLAFBI_02758, OLAFBI_01619, OLAFBI_03551, OLAFBI_01760, OLAFBI_00693, OLAFBI_04569, OLAFBI_00736, OLAFBI_01013, OLAFBI_01206, OLAFBI_03655, OLAFBI_03657, OLAFBI_03199, OLAFBI_03662, OLAFBI_02849, OLAFBI_03658, OLAFBI_03660, OLAFBI_02971, OLAFBI_02972